One subsystem of Arabidopsis (sysbiolux/ISB705MetabolicNetworkModeling), a genome-scale metabolic model of Arabidopsis thaliana: 14 reactions and 22 genes.
The model file names no subsystems; reactions are grouped by the subsystem or pathway that their identifiers have in BiGG, VMH, KEGG or MetaCyc, so a group may be only a fragment of its pathway.

reaction | equation | compartment | EC | gene rule | PMID
histidinol-phosphate aminotransferase, putative | 2-Oxoglutarate_x + L-Histidinol phosphate <=> 3-(Imidazol-4-yl)-2-oxopropyl phosphate + L-Glutamate_x | several | - | HISN6B | -
1-(5-Phospho-D-ribosyl)-ATP:pyrophosphate phosphoribosyl-transferase | 5-Phospho-alpha-D-ribose 1-diphosphate + ATP_x => Phosphoribosyl-ATP + Pyrophosphate_x | several | - | ATP-PRT2 | -
histidine biosynthesis bifunctional protein (HISIE) | H2O_x + Phosphoribosyl-ATP => Phosphoribosyl-AMP + Pyrophosphate_x | several | - | AT-IE | -
histidine biosynthesis bifunctional protein (HISIE) | H2O_x + Phosphoribosyl-AMP => 5-(5-Phospho-D-ribosylaminoformimino)-1-(5-phosphoribosyl)-imidazole-4-carboxamide | several | - | AT-IE | -
N'-5'-phosphoribosyl-formimino-5-aminoimidazole-4- carboxamide ribonucleotide isomerase | 5-(5-Phospho-D-ribosylaminoformimino)-1-(5-phosphoribosyl)-imidazole-4-carboxamide => N-(5'-Phospho-D-1'-ribulosylformimino)-5-amino-1-(5''-phospho-D-ribosyl)-4-imidazolecarboxamide | several | - | APG10 | -
imidazole glycerol phosphate synthase hisHF, chloroplast / IGP synthase / ImGPP synthase / IGPS | L-Glutamine_p + N-(5'-Phospho-D-1'-ribulosylformimino)-5-amino-1-(5''-phospho-D-ribosyl)-4-imidazolecarboxamide => 1-(5'-Phosphoribosyl)-5-amino-4-imidazolecarboxamide + D-erythro-1-(Imidazol-4-yl)glycerol 3-phosphate + L-Glutamate_x | several | - | - | -
imidazoleglycerol-phosphate dehydratase, putative | D-erythro-1-(Imidazol-4-yl)glycerol 3-phosphate => 3-(Imidazol-4-yl)-2-oxopropyl phosphate + H2O_x | several | - | HISN5B | -
copper amine oxidase, putative | 1H-Imidazole-4-ethanamine + H2O_x + Oxygen_x => H2O2_x + Imidazole-4-acetaldehyde + NH3_p | several | - | - | -
aldehyde dehydrogenase, mitochondrial (ALDH3) | H2O_x + Imidazole-4-acetaldehyde + NAD+_x => H+_x + Imidazole-4-acetate + NADH_x | several | - | ALDH2B7 or ALDH7B4 or ALDH2B4 or ALDH3I1 | -
L-Histidinol-phosphate phosphohydrolase | H2O_x + L-Histidinol phosphate => L-Histidinol + Orthophosphate_p | several | - | - | -
L-Histidinol:NAD+ oxidoreductase | L-Histidinol + NAD+_x => H+_x + L-Histidinal + NADH_x | several | - | HDH | -
L-Histidinal:NAD+ oxidoreductase | H2O_x + L-Histidinal + 2 NAD+_x => H+_x + L-Histidine + 2 NADH_x | several | - | NF | -
protein arginine N-methyltransferase family protein | L-Histidine + S-Adenosyl-L-methionine => N(pi)-Methyl-L-histidine + S-Adenosyl-L-homocysteine | several | - | AT1G50000 or PRMT1A or DIM1A or AT3G13180 or PRMT6 or AT3G27180 or PRMT7 or PRMT11 or AT5G57300 or DIM1B | -
carboxy-lyase | L-Histidine => 1H-Imidazole-4-ethanamine + CO2 | several | - | EMB1075 | -

Genes: AT1G50000, PRMT1A, DIM1A, AT3G13180, PRMT6, AT3G27180, PRMT7, PRMT11, AT5G57300, DIM1B, HISN6B, HISN5B, AT-IE, ALDH2B7, ALDH7B4, ALDH2B4, ALDH3I1, APG10, ATP-PRT2, HDH, NF, EMB1075

Subsystem: Histidine metabolism